Pathway: Nitrogen cycle - Methanosarcina vacuolata
KEGG pathway mvc01310
Organism: Methanosarcina vacuolata (Prokaryotes > Archaea > Methanobacteriota > Methanosarcina)
Projected from a reference pathway through KEGG orthologs, so not all of it need apply to this organism.
Class: Pathway map

This map is essentially the same as map00910 Nitrogen metabolism, but an emphasis here is how chemical compounds are transformed as a biogeochemical cycle and how different microorganisms are involved in specific transformation processes represented by KEGG module M numbers. They include: nitrogen fixation of converting atmospheric nitrogen to ammonia by diazotrophs, such as Rhizobium and Klebsiella, nitrification or oxidation of ammonia to nitrite and nitrate by denitrifying bacteria, such as Nitrosospira, denitrification or reduction of nitrate ultimately to molecular nitrogen by denitrifying bacteria, such as Pseudomonas, dissimilatory nitrate reduction from nitrate to ammonia by many bacteria including Enterobacteria, and annamox or anaerobic ammonium oxidation for conversion of nitrite and ammonium ion directly to molecular nitrogen by certain Planctomycetota. In the nitrogen cycle, eukaryotes are involved only in the energy-consuming assimilatory nitrate reduction. More details of organism groups responsible for each transformation step can be viewed from Taxonomy mapping.

Reactions:
- Nitrogen => Ammonia. 16 ATP + Nitrogen + 8 Reduced ferredoxin + 8 H+ + 16 H2O <=> 16 Orthophosphate + 16 ADP + 8 Oxidized ferredoxin + 2 Ammonia + Hydrogen (R05185, EC 1.18.6.1). Catalysed by nitrogenase molybdenum-iron protein alpha chain: MSVAZ_0955, MSVAZ_1423; nitrogenase iron protein NifH: MSVAZ_0958, MSVAZ_1430; nitrogenase molybdenum-iron protein beta chain: MSVAZ_0954, MSVAZ_1422.
- Nitrogen => Ammonia. 12 Reduced ferredoxin + 12 H+ + Nitrogen + 40 ATP + 40 H2O <=> 12 Oxidized ferredoxin + 3 Hydrogen + 2 Ammonia + 40 ADP + 40 Orthophosphate (R12084, EC 1.18.6.2). Catalysed by vanadium-dependent nitrogenase alpha chain: MSVAZ_2229; vanadium-dependent nitrogenase beta chain: MSVAZ_2227; vanadium nitrogenase delta subunit: MSVAZ_2228; vanadium nitrogenase iron protein: MSVAZ_2232.

Modules complete in this genome:
- Nitrogen fixation, nitrogen => ammonia (M00175)
